N-glycan degradation in Bacillus cereus HuB2 9
Subsystem of AGORA2 Bacillus cereus HuB2 9, a genome-scale metabolic model of Bacillus cereus HuB2 9, version 2.01. It holds 5 reactions and 6 genes.

1. CMP-N-acetylneuraminate:alpha-N-acetylneuraminyl-2,3-beta-D-galactoside alpha-2,8-N-acetylneuraminyltransferase
   CMP-N-acetyl-beta-neuraminate(2-) + alpha-N-acetylneuraminosyl-(2->3)-beta-D-galactosyl-(1->4)-beta-D-glucosylceramide(1-) <=> CMP + GD3 + H+  (cytosol)
   Genes: IGI_RS06755

2. CMP-N-acetylneuraminate:alpha-N-acetylneuraminyl-2,3-beta-D-galactoside alpha-2,8-N-acetylneuraminyltransferase
   alpha-N-Acetylneuraminyl-2,3-beta-D-galactosyl-R + CMP-N-acetyl-beta-neuraminate(2-) <=> alpha-N-Acetylneuraminyl-2,8-alpha-N-acetylneuraminyl-2,3-beta-D- galactosyl-R + CMP + H+  (cytosol)
   Genes: IGI_RS06755

3. Acylneuraminyl hydrolase
   N-acetylneuraminate + GT1b <=> GQ1 + H2O  (cytosol)
   Genes: IGI_RS12575 or IGI_RS22290

4. Acylneuraminyl hydrolase
   N-acetylneuraminate + D-galactosyl-N-acylsphingosine + H+ <=> N-Acetylneuraminyl-Galactosylceramide + H2O  (cytosol)
   Genes: IGI_RS22290 or IGI_RS12575

5. D-Galactosyl-N-acetyl-D-galactosaminyl-(N-acetylneuraminyl)-D- galactosyl-D-glucosylceramide galactohydrolase
   ganglioside GM1 + H2O <=> N-Acetyl-D-galactosaminyl-1,4-beta-N-acetylneuraminyl-2,3-alpha-D- galactosyl-1,4-beta-D-glucosylceramide + D-Galactose  (cytosol)
   Genes: IGI_RS25440 or IGI_RS16810 or IGI_RS25470

Genes: IGI_RS06755, IGI_RS12575, IGI_RS22290, IGI_RS25440, IGI_RS16810, IGI_RS25470